# Cardiolipin Biosynthesis CL(15:0/17:0/22:0/25:0) (SMP0205006)

Organism: Homo sapiens
Category: Metabolite Pathway / Metabolic

## Summary
Cardiolipin (CL) is an important component of the inner mitochondrial membrane where it constitutes about 20% of the total lipid composition. It is essential for the optimal function of numerous enzymes that are involved in mitochondrial energy metabolism (Wikipedia). Cardiolipin biosynthesis occurs mainly in the mitochondria, but there also exists an alternative synthesis route for CDP-diacylglycerol that takes place in the endoplasmic reticulum. This second route may supplement this pathway. All membrane-localized enzymes are coloured dark green in the image. First, dihydroxyacetone phosphate (or glycerone phosphate) from glycolysis is used by the cytosolic enzyme glycerol-3-phosphate dehydrogenase [NAD(+)] to synthesize sn-glycerol 3-phosphate. Second, the mitochondrial outer membrane enzyme glycerol-3-phosphate acyltransferase esterifies an acyl-group to the sn-1 position of sn-glycerol 3-phosphate to form 1-acyl-sn-glycerol 3-phosphate (lysophosphatidic acid or LPA). Third, the enzyme 1-acyl-sn-glycerol-3-phosphate acyltransferase converts LPA into phosphatidic acid (PA or 1,2-diacyl-sn-glycerol 3-phosphate) by esterifying an acyl-group to the sn-2 position of the glycerol backbone. PA is then transferred to the inner mitochondrial membrane to continue cardiolipin synthesis. Fourth, magnesium-dependent phosphatidate cytidylyltransferase catalyzes the conversion of PA into CDP-diacylglycerol. Fifth, CDP-diacylglycerol--glycerol-3-phosphate 3-phosphatidyltransferase synthesizes phosphatidylglycerophosphate (PGP). Sixth, phosphatidylglycerophosphatase and protein-tyrosine phosphatase dephosphorylates PGP to form phosphatidylglycerol (PG). Last, cardiolipin synthase catalyzes the synthesis of cardiolipin by transferring a phosphatidyl group from a second CDP-diacylglycerol to PG. It requires a divalent metal cation cofactor.

## Proteins
Glycerol-3-phosphate dehydrogenase [NAD(+)], cytoplasmic (GPD1, P21695); 1-Acyl-sn-glycerol-3-phosphate acyltransferase epsilon (AGPAT5, Q9NUQ2); Phosphatidate cytidylyltransferase 2 (CDS2, O95674); CDP-diacylglycerol--glycerol-3-phosphate 3-phosphatidyltransferase, mitochondrial (PGS1, Q32NB8); Phosphatidylglycerophosphatase and protein-tyrosine phosphatase 1 (PTPMT1, Q8WUK0); Cardiolipin synthase (CRLS1, Q9UJA2); Glycerol-3-phosphate acyltransferase

## Genes in the diagram
GPAM

## Metabolites
CDP-DG(22:0/25:0); Coenzyme A; Cytidine monophosphate; Cytidine triphosphate; Dihydroxyacetone phosphate; Glycerol 3-phosphate; Heptadecanoyl-CoA; Hydrogen Ion; LysoPA(15:0/0:0); NAD; NADH; Pentadecanoyl-CoA; PG(16:0/16:0); Phosphate; Pyrophosphate; Water

## Reactions among these elements
1. Dihydroxyacetone phosphate + NADH => Glycerol 3-phosphate + NAD; catalyst: Glycerol-3-phosphate dehydrogenase [NAD(+)], cytoplasmic (GPD1)
2. Pentadecanoyl-CoA + Glycerol 3-phosphate => Coenzyme A + LysoPA(15:0/0:0); catalyst: Glycerol-3-phosphate acyltransferase (GPAM), glycerol-3-phosphate acyltransferase

## References
PMID 16678169, PMID 21173190, PMID 22409430, PMID 16460752, PMID 24549054, PMID 7772607, PMID 14702039, PMID 17974005